Retinol metabolism in Homo sapiens
Subsystem of Generic genome-scale metabolic model of Homo sapiens (vttresearch/Comp2GPR), a genome-scale metabolic model of Homo sapiens. It holds 5 reactions and 9 genes.
The model file names no subsystems; reactions are grouped by the subsystem or pathway that their identifiers have in BiGG, VMH, KEGG or MetaCyc, so a group may be only a fragment of its pathway.

reaction | equation | compartment | EC | gene rule | PMID
MAR06635: phosphatidylcholine:retinol O-acyltransferase | PC-LD pool + retinol -> 1-lysolecithin pool + retinyl-ester | cytosol | 2.3.1.135, 2.3.1.75 | DGAT2 or RBP2 or RBP1 or LRAT or AWAT2 or DGAT1 | -
MAR06637: all-trans-retinyl ester acylhydrolase, 11-cis-retinol forming | H2O + retinyl-ester -> 11-cis-retinol + H+ + fatty acid pool | cytosol | 3.1.1.64 | RPE65 | -
MAR06639: phosphatidylcholine:retinol O-acyltransferase | 11-cis-retinol + PC-LD pool -> 1-lysolecithin pool + retinyl-ester | cytosol | 2.3.1.135, 2.3.1.75 | DGAT2 or RBP2 or RBP1 or LRAT or AWAT2 or DGAT1 or AWAT1 | -
MAR06671: Palmitoyl-CoA:retinol O-acyltransferase | 11-cis-retinol + palmitoyl-CoA <-> 11-cis-retinyl-palmitate + CoA | cytosol | 2.3.1.75, 2.3.1.76, 2.3.1.135 | DGAT2 or LRAT or AWAT2 or DGAT1 or AWAT1 | -
MAR09561: retinyl-palmitate palmitohydrolase | H2O + retinyl palmitate -> H+ + palmitate + retinol | extracellular | - | CLPS | 10769148, 8017323

Genes: DGAT2, RBP2, RBP1, LRAT, AWAT2, DGAT1, RPE65, AWAT1, CLPS